AGORA2 Bifidobacterium longum subsp longum KACC 91563: Arginine and proline metabolism
Organism: Bifidobacterium longum subsp longum KACC 91563
22 reactions and 31 genes.

reaction | equation | compartment | EC | gene rule | PMID
5DOAN: 5-deoxyadenosine nuclosidase | 5-Deoxyadenosine + H2O => 5-deoxyribose + Adenine | cytosol | - | - | -
ACGK: acetylglutamate kinase | N-acetyl-L-glutamate(2-) + ATP => N-acetyl-L-gamma-glutamyl phosphate(3-) + ADP | cytosol | 2.7.2.8 | 1035817.4.1302_19_1.peg | -
ACOCT: N-acetylornithine carbamoyltransferase | N(2)-acetyl-L-ornithine + Carbamoyl phosphate => N-Acetyl-L-citrulline + phosphate | cytosol | 2.1.3.9 | WP_011068109.1 or BLNIAS_RS04525 | -
ACONMT: Trans-aconitate methyltransferase | trans-Aconitate + S-Adenosyl-L-methionine => E-3-carboxy-2-pentenedioate 6-methyl ester + S-Adenosyl-L-homocysteine | cytosol | 2.1.1.144 | WP_007054018.1 or BLNIAS_RS02700 | -
ACOTA: acetylornithine transaminase | N(2)-acetyl-L-ornithine + 2-Oxoglutarate <=> 2-acetamido-5-oxopentanoate + L-glutamate | cytosol | 2.6.1.11 | 1035817.4.1303_7.peg | -
GLU5K: glutamate 5-kinase | ATP + L-glutamate => ADP + L-Glutamate 5-phosphate | cytosol | 2.7.2.11 | 1035817.4.112.peg | -
G5SDr: Glutamate-5-semialdehyde dehydrogenase, reversible | L-Glutamate 5-phosphate + H+ + NADPH <=> L-Glutamate 5-semialdehyde + NADP+ + phosphate | cytosol | 1.2.1.41 | 1035817.4.1269.peg | -
ORNOAAT: L-Ornithine:2-oxo-acid aminotransferase | 2-Oxocarboxylate + Ornithine <=> L-Glutamate 5-semialdehyde + H+ + L-2-Amino acid | cytosol | - | WP_014485319.1 | -
ORNAT: L-ornithine:2-oxoglutarate aminotransferase | 2-Oxoglutarate + Ornithine <=> 3,4-Dihydro-2H-Pyrrole-2-carboxylate + L-glutamate + H2O + H+ | cytosol | - | WP_014485319.1 | -
ADMDC: Adenosylmethionine Decarboxylase | S-Adenosyl-L-methionine + H+ => S-Adenosylmethioninamine + CO2 | cytosol | 4.1.1.50 | - | -
EHGLAT: L-Erythro-4-Hydroxyglutamate:2-Oxoglutarate Aminotransferase | 2-Oxoglutarate + erythro-4-hydroxy-L-glutamate(1-) => 4-hydroxy-2-oxoglutarate(2-) + L-glutamate | cytosol | 2.6.1.1 | WP_012472217.1 or WP_007052235.1 or BLNIAS_RS05070 or BLNIAS_RS06960 or BLNIAS_RS09430 or BLNIAS_RS00545 or WP_041473681.1 or WP_014485294.1 or WP_050569357.1 or BLNIAS_RS09385 | -
GGGABADr: gamma-glutamyl-gamma aminobutyric acid dehydrogenase | gamma-glutamyl-gamma-butyraldehyde + H2O + NADP+ <=> gamma-glutamyl-gamma aminobutyric acid + 2 H+ + NADPH | cytosol | 1.2.1.- | WP_007051614.1 or BLNIAS_RS08760 | -
GGGABARr: Gamma-glutamyl-gamma aminobutyric acid dehydrogenase, NAD | gamma-glutamyl-gamma-butyraldehyde + H2O + NAD+ <=> gamma-glutamyl-gamma aminobutyric acid + 2 H+ + NADH | cytosol | 1.2.1.- | WP_007051614.1 or BLNIAS_RS08760 | -
MTAN: methylthioadenosine nucleosidase | 5-Methylthioadenosine + H2O => 5-Methylthio-D-ribose + Adenine | cytosol | 3.2.2.16 | BLNIAS_RS07970 and BLNIAS_RS07970 | -
P5CRyr: L-ProlineNADP+ 5-oxidoreductase | NADP+ + L-proline <=> 1-Pyrroline-5-carboxylate + 2 H+ + NADPH | cytosol | 1.5.1.2 | WP_007053421.1 or BLNIAS_RS05805 | -
PRO1x: L-ProlineNAD+ 5-Oxidoreductase | NAD+ + L-proline => 1-Pyrroline-5-carboxylate + 2 H+ + NADH | cytosol | 1.5.1.2, 1.5.99.8 | BLNIAS_RS05805 or WP_007053421.1 | -
PSCNABT: Spermidine:putrescine 4-aminobutyltransferase | Putrescine + Spermidine <=> trimethylenediaminium + Homospermidine | cytosol | - | WP_007053689.1 or WP_014485731.1 | -
PTRCABT: Putrescine:putrescine 4-aminobutyltransferase (ammonia-forming) | 2 Putrescine <=> Homospermidine + Ammonium | cytosol | - | WP_007053689.1 | -
4GBTAH: 4-Guanidinobutanoate amidinohydrolase | 4-Guanidinobutanoate + H2O <=> 4-Aminobutanoate + Urea | cytosol | - | WP_007053197.1 or WP_014485787.1 or BLNIAS_RS02430 | -
ARGAMDTR: L-Arginine:glycine amidinotransferase | 4-Aminobutanoate + L-arginine <=> 4-Guanidinobutanoate + Ornithine | cytosol | - | BLNIAS_RS04520 or WP_013582766.1 | -
ORNTA: ornithine transaminase | 2-Oxoglutarate + Ornithine => L-Glutamate 5-semialdehyde + L-glutamate | cytosol | 2.6.1.13 | WP_014485319.1 | -
UREA: urease | H2O + 2 H+ + Urea => CO2 + 2 Ammonium | cytosol | 3.5.1.5 | - | -

Genes: WP_007053197.1, WP_014485787.1, BLNIAS_RS02430, 1035817.4.1302_19_1.peg, WP_011068109.1, BLNIAS_RS04525, WP_007054018.1, BLNIAS_RS02700, 1035817.4.1303_7.peg, BLNIAS_RS04520, WP_013582766.1, WP_012472217.1, WP_007052235.1, BLNIAS_RS05070, BLNIAS_RS06960, BLNIAS_RS09430, BLNIAS_RS00545, WP_041473681.1, WP_014485294.1, WP_050569357.1, BLNIAS_RS09385, 1035817.4.1269.peg, WP_007051614.1, BLNIAS_RS08760, 1035817.4.112.peg, BLNIAS_RS07970, WP_014485319.1, WP_007053421.1, BLNIAS_RS05805, WP_007053689.1, WP_014485731.1